# Biosynthesis of cofactors - Metapseudomonas otitidis (part 2 of 2)
KEGG pathway poj01240
Organism: Metapseudomonas otitidis (Prokaryotes > Bacteria > other Gammaproteobacteria > Metapseudomonas)
Genes are placed on KEGG's reference pathway by orthology. The organism may not use every step.

## Lipoic acid biosynthesis, plants and bacteria, octanoyl-ACP => dihydrolipoyl-E2/H (module M00881, complete in this genome)
Step 3: From the substrate of step 1: Octanoyl-[acp] => [Glycine cleavage system H]-N6-octanoyl-L-lysine. Octanoyl-[acp] + Glycine cleavage system H <=> [Glycine cleavage system H]-N6-octanoyl-L-lysine + Acyl-carrier protein (R12428, EC 2.3.1.181). Catalysed by lipoyl(octanoyl) transferase: lipB.
Step 4: [Glycine cleavage system H]-N6-octanoyl-L-lysine => Dihydrolipoylprotein. [Glycine cleavage system H]-N6-octanoyl-L-lysine + [Fe-S] cluster scaffold protein carrying a [4Fe-4S]2+ cluster + 2 S-Adenosyl-L-methionine + 2 Reduced [2Fe-2S] ferredoxin + 8 H+ <=> Dihydrolipoylprotein + [Fe-S] cluster scaffold protein + 2 Hydrogen sulfide + 4 Fe2+ + 2 L-Methionine + 2 5'-Deoxyadenosine + 2 Oxidized [2Fe-2S] ferredoxin (R12424, EC 2.8.1.8). Catalysed by lipoyl synthase: lipA.

## Glutathione biosynthesis, glutamate => glutathione (module M00118, complete in this genome)
Step 1: L-Glutamate => gamma-L-Glutamyl-L-cysteine. ATP + L-Glutamate + L-Cysteine <=> ADP + Orthophosphate + gamma-L-Glutamyl-L-cysteine (R00894, EC 6.3.2.2). Catalysed by glutamate---cysteine ligase: gshA (PtoMrB4_53500).
Step 2: gamma-L-Glutamyl-L-cysteine => Glutathione. ATP + gamma-L-Glutamyl-L-cysteine + Glycine <=> ADP + Orthophosphate + Glutathione (R00497, EC 6.3.2.3). Catalysed by glutathione synthase: gshB (PtoMrB4_03920).

## Cobalamin biosynthesis, aerobic, uroporphyrinogen III => precorrin 2 => cobyrinate a,c-diamide (module M00925, partly present)
Step 1: Uroporphyrinogen III => Precorrin 2. Reaction R03194 (cysG, PtoMrB4_26680, PtoMrB4_02120), as in step 6 of module M00846.
Step 2: Precorrin 2 => Precorrin 3A. S-Adenosyl-L-methionine + Precorrin 2 <=> S-Adenosyl-L-homocysteine + Precorrin 3A + H+ (R03948, EC 2.1.1.130). Catalysed by precorrin-2/cobalt-factor-2 C20-methyltransferase: cobI (PtoMrB4_08030).
Step 3: Precorrin 3A => Precorrin 3B. Precorrin 3A + Oxygen + NADH + H+ <=> Precorrin 3B + NAD+ + H2O (R05217, EC 1.14.13.83). Catalysed by precorrin-3B synthase: PtoMrB4_08050.
Step 4: Precorrin 3B => Precorrin 4. S-Adenosyl-L-methionine + Precorrin 3B <=> S-Adenosyl-L-homocysteine + Precorrin 4 (R05180, EC 2.1.1.131). Catalysed by cobalt-precorrin 5A hydrolase / cobalt-factor III methyltransferase / precorrin-3B C17-methyltransferase: cobJ (PtoMrB4_08020).
Step 5: Precorrin 4 => Precorrin 5. S-Adenosyl-L-methionine + Precorrin 4 <=> S-Adenosyl-L-homocysteine + Precorrin 5 (R05181, EC 2.1.1.133). Catalysed by precorrin-4/cobalt-precorrin-4 C11-methyltransferase: cobM (PtoMrB4_08230).
Step 6: Precorrin 5 => Precorrin 6X. Precorrin 6X + Acetate + S-Adenosyl-L-homocysteine <=> Precorrin 5 + S-Adenosyl-L-methionine + H2O (R05219, EC 2.1.1.152). Catalysed by precorrin-6A synthase: PtoMrB4_08760.
Step 7: Precorrin 6X => Precorrin 6Y. Precorrin 6Y + NADP+ <=> Precorrin 6X + NADPH + H+ (R05150, EC 1.3.1.54). Catalysed by precorrin-6A/cobalt-precorrin-6A reductase: PtoMrB4_08070.
Step 8: Precorrin 6Y => Precorrin 8X. 2 S-Adenosyl-L-methionine + Precorrin 6Y <=> 2 S-Adenosyl-L-homocysteine + Precorrin 8X + CO2 (R05149, EC 2.1.1.132). Catalysed by precorrin-6B C5,15-methyltransferase / cobalt-precorrin-6B C5,C15-methyltransferase: PtoMrB4_08060.
Step 9: Precorrin 8X <=> Hydrogenobyrinate (R05177, EC 5.4.99.61). Catalysed by precorrin-8X/cobalt-precorrin-8 methylmutase: cobH (PtoMrB4_08040).
Step 10: Hydrogenobyrinate => Hydrogenobyrinate a,c diamide. Hydrogenobyrinate + 2 L-Glutamine + 2 ATP + 2 H2O <=> Hydrogenobyrinate a,c diamide + 2 Orthophosphate + 2 L-Glutamate + 2 ADP (R05224, EC 6.3.5.9). Catalysed by cobyrinic acid a,c-diamide synthase: cobB (PtoMrB4_40770).
Step 11: Hydrogenobyrinate a,c diamide => Cob(II)yrinate a,c diamide. Hydrogenobyrinate a,c diamide + Cobalt ion + ATP + H2O <=> Cob(II)yrinate a,c diamide + Orthophosphate + ADP + H+ (R05227, EC 6.6.1.2). Catalysed by cobaltochelatase CobN: cobN (PtoMrB4_08200).

## Cobalamin biosynthesis, anaerobic, uroporphyrinogen III => sirohydrochlorin => cobyrinate a,c-diamide (module M00924, partly present)
Step 1: Uroporphyrinogen III => Precorrin 2. Reaction R03194 (cysG, PtoMrB4_26680, PtoMrB4_02120), as in step 6 of module M00846.
Step 2: Precorrin 2 => Sirohydrochlorin. Reaction R03947 (cysG), as in step 7 of module M00846.
Step 3: Sirohydrochlorin => Cobalt-sirohydrochlorin. Reaction R05807. No gene is listed for this step.
Step 4: Cobalt-sirohydrochlorin => Cobalt-factor III. Cobalt-sirohydrochlorin + S-Adenosyl-L-methionine <=> Cobalt-factor III + S-Adenosyl-L-homocysteine (R05808, EC 2.1.1.151). Catalysed by precorrin-2/cobalt-factor-2 C20-methyltransferase: cobI.
Step 5: Cobalt-factor III => Cobalt-precorrin 4. S-Adenosyl-L-methionine + Cobalt-factor III + Reduced acceptor <=> S-Adenosyl-L-homocysteine + Cobalt-precorrin 4 + Acceptor (R11580, EC 2.1.1.272). Catalysed by cobalt-precorrin 5A hydrolase / cobalt-factor III methyltransferase / precorrin-3B C17-methyltransferase: cobJ.
Step 6: Cobalt-precorrin 4 => Cobalt-precorrin 5A. Cobalt-precorrin 4 + S-Adenosyl-L-methionine <=> Cobalt-precorrin 5A + S-Adenosyl-L-homocysteine (R05810, EC 2.1.1.271). Catalysed by precorrin-4/cobalt-precorrin-4 C11-methyltransferase: cobM.
Step 7: Cobalt-precorrin 5A => Cobalt-precorrin 5B. Cobalt-precorrin 5A + H2O <=> Cobalt-precorrin 5B + Acetaldehyde (R07772, EC 3.7.1.12). Catalysed by cobalt-precorrin 5A hydrolase: PtoMrB4_08220; cobalt-precorrin 5A hydrolase / cobalt-factor III methyltransferase / precorrin-3B C17-methyltransferase: cobJ.
Step 8: Cobalt-precorrin 5B => Cobalt-precorrin 6. Reaction R07773. No gene is listed for this step.
Step 9: Cobalt-precorrin 6 => Cobalt-dihydro-precorrin 6. Cobalt-precorrin 6 + NADH + H+ <=> Cobalt-dihydro-precorrin 6 + NAD+ (R05812, EC 1.3.1.106). Catalysed by precorrin-6A/cobalt-precorrin-6A reductase: PtoMrB4_08070.
Step 10: Cobalt-dihydro-precorrin 6 => Cobalt-precorrin 7. Cobalt-dihydro-precorrin 6 + S-Adenosyl-L-methionine <=> Cobalt-precorrin 7 + S-Adenosyl-L-homocysteine + CO2 (R07774, EC 2.1.1.196). Catalysed by precorrin-6B C5,15-methyltransferase / cobalt-precorrin-6B C5,C15-methyltransferase: PtoMrB4_08060.
Step 11: Cobalt-precorrin 7 => Cobalt-precorrin 8. Cobalt-precorrin 7 + S-Adenosyl-L-methionine <=> Cobalt-precorrin 8 + S-Adenosyl-L-homocysteine (R07775, EC 2.1.1.289). Catalysed by precorrin-6B C5,15-methyltransferase / cobalt-precorrin-6B C5,C15-methyltransferase: PtoMrB4_08060.
Step 12: Cobalt-precorrin 8 <=> Cobyrinate (R05814, EC 5.4.99.60). Catalysed by precorrin-8X/cobalt-precorrin-8 methylmutase: cobH.
Step 13: Cobyrinate => Cob(II)yrinate a,c diamide. Cobyrinate + 2 L-Glutamine + 2 ATP + 2 H2O <=> Cob(II)yrinate a,c diamide + 2 L-Glutamate + 2 ADP + 2 Orthophosphate (R05815, EC 6.3.5.11). Catalysed by cobyrinic acid a,c-diamide synthase: cobB.

## Ubiquinone biosynthesis, O2-independent, prokaryotes, chorismate (+ polyprenyl-PP) => ubiquinol (module M00989, partly present)
Step 1: Chorismate <=> 4-Hydroxybenzoate. Reaction R01302 (ubiC), as in step 1 of module M00117.
Step 2: 4-Hydroxybenzoate + all-trans-Polyprenyl diphosphate => 4-Hydroxy-3-polyprenylbenzoate. Reaction R05000 (ubiA), as in step 2 of module M00117.
Step 3: 4-Hydroxy-3-polyprenylbenzoate => 2-Polyprenylphenol. Reaction R04985 (ubiD, ubiX), as in step 3 of module M00117.
Step 4: 2-Polyprenylphenol => 2-Polyprenyl-6-hydroxyphenol. 2-Polyprenylphenol + Prephenate + Acceptor <=> 2-Polyprenyl-6-hydroxyphenol + Phenylpyruvate + CO2 + Reduced acceptor (R13439, EC 1.97.1.15). Catalysed by 2-(all-trans-polyprenyl)phenol 6-hydroxylase (prephenate) UbiU: PtoMrB4_28550; 2-(all-trans-polyprenyl)phenol 6-hydroxylase (prephenate) UbiV: PtoMrB4_28540.
Step 5: 2-Polyprenyl-6-hydroxyphenol => 2-Polyprenyl-6-methoxyphenol. Reaction R08769 (ubiG), as in step 5 of module M00117.
Step 6: 2-Polyprenyl-6-methoxyphenol => 2-Methoxy-6-all-trans-polyprenyl-1,4-benzoquinol. 2-Polyprenyl-6-methoxyphenol + Prephenate + Acceptor <=> 2-Methoxy-6-all-trans-polyprenyl-1,4-benzoquinol + Phenylpyruvate + CO2 + Reduced acceptor (R13440, EC 1.97.1.15). Catalysed by 2-(all-trans-polyprenyl)phenol 6-hydroxylase (prephenate) UbiU: PtoMrB4_28550; 2-(all-trans-polyprenyl)phenol 6-hydroxylase (prephenate) UbiV: PtoMrB4_28540.
Step 7: 2-Methoxy-6-all-trans-polyprenyl-1,4-benzoquinol => 5-Methoxy-2-methyl-3-(all-trans-polyprenyl)benzene-1,4-diol. Reaction R09737 (ubiE), as in step 7 of module M00117.
Step 8: 5-Methoxy-2-methyl-3-(all-trans-polyprenyl)benzene-1,4-diol => 3-Demethylubiquinol. 5-Methoxy-2-methyl-3-(all-trans-polyprenyl)benzene-1,4-diol + Prephenate + Acceptor <=> 3-Demethylubiquinol + Phenylpyruvate + CO2 + Reduced acceptor (R13441, EC 1.97.1.15). Catalysed by 2-(all-trans-polyprenyl)phenol 6-hydroxylase (prephenate) UbiU: PtoMrB4_28550; 2-(all-trans-polyprenyl)phenol 6-hydroxylase (prephenate) UbiV: PtoMrB4_28540.
Step 9: 3-Demethylubiquinol => Ubiquinol. Reaction R12657 (ubiG), as in step 9 of module M00117.

## Tetrahydrofolate biosynthesis, mediated by ribA and trpF, GTP => THF (module M00840, partly present)
Step 1: GTP => 2,5-Diamino-6-(5-phospho-D-ribosylamino)pyrimidin-4(3H)-one. Reaction R00425 (ribA, ribBA-1, ribB), as in step 1 of module M00125.
Step 2: 2,5-Diamino-6-(5-phospho-D-ribosylamino)pyrimidin-4(3H)-one => Dihydroneopterin phosphate. Reaction R11072. No gene is listed for this step.
Step 3: Dihydroneopterin phosphate => 7,8-Dihydroneopterin. Reaction R04621. No gene is listed for this step.
Step 4: 7,8-Dihydroneopterin => 6-(Hydroxymethyl)-7,8-dihydropterin. 7,8-Dihydroneopterin <=> Glycolaldehyde + 6-(Hydroxymethyl)-7,8-dihydropterin (R03504, EC 4.1.2.25). Catalysed by 7,8-dihydroneopterin aldolase/epimerase/oxygenase: PtoMrB4_05930.
Step 5: 6-(Hydroxymethyl)-7,8-dihydropterin => 6-Hydroxymethyl-7,8-dihydropterin diphosphate. ATP + 6-(Hydroxymethyl)-7,8-dihydropterin <=> AMP + 6-Hydroxymethyl-7,8-dihydropterin diphosphate (R03503, EC 2.7.6.3). Catalysed by 2-amino-4-hydroxy-6-hydroxymethyldihydropteridine diphosphokinase: PtoMrB4_05940, folK (PtoMrB4_48370).
Step 6: From the product of step 4: 6-(Hydroxymethyl)-7,8-dihydropterin => Dihydropteroate. 6-(Hydroxymethyl)-7,8-dihydropterin + 4-Aminobenzoate <=> Dihydropteroate + H2O (R03066, EC 2.5.1.15). Catalysed by dihydropteroate synthase: folP (PtoMrB4_48650).
Step 7: From the product of step 5: 6-Hydroxymethyl-7,8-dihydropterin diphosphate => Dihydropteroate. 6-Hydroxymethyl-7,8-dihydropterin diphosphate + 4-Aminobenzoate <=> Diphosphate + Dihydropteroate (R03067, EC 2.5.1.15). Catalysed by dihydropteroate synthase: folP.
Step 8: Dihydropteroate => Dihydrofolate. ATP + Dihydropteroate + L-Glutamate <=> ADP + Orthophosphate + Dihydrofolate (R02237, EC 6.3.2.12, 6.3.2.17). Catalysed by dihydrofolate synthase / folylpolyglutamate synthase: folC (PtoMrB4_38160).
Step 9: Dihydrofolate <=> Tetrahydrofolate. Tetrahydrofolate + NAD+ <=> Dihydrofolate + NADH + H+ (R00936, EC 1.5.1.3). Catalysed by dihydrofolate reductase: folA (PtoMrB4_03330). Alternatively: Tetrahydrofolate + NADP+ <=> Dihydrofolate + NADPH + H+ (R00939, EC 1.5.1.3). Catalysed by dihydrofolate reductase: folA.

## NAD biosynthesis, tryptophan => quinolinate => NAD (module M00912, partly present)
Step 1: L-Tryptophan => L-Formylkynurenine. L-Tryptophan + Oxygen <=> L-Formylkynurenine (R00678, EC 1.13.11.11). Catalysed by tryptophan 2,3-dioxygenase: kynA (PtoMrB4_26860).
Step 2: L-Formylkynurenine => L-Kynurenine. L-Formylkynurenine + H2O <=> Formate + L-Kynurenine (R01959, EC 3.5.1.9). Catalysed by arylformamidase: kynB (PtoMrB4_34430).
Step 3: L-Kynurenine => 3-Hydroxy-L-kynurenine. L-Kynurenine + Oxygen + NADPH + H+ <=> 3-Hydroxy-L-kynurenine + NADP+ + H2O (R01960, EC 1.14.13.9). Catalysed by kynurenine 3-monooxygenase: kmo (PtoMrB4_26850).
Step 4: 3-Hydroxy-L-kynurenine => 3-Hydroxyanthranilate. 3-Hydroxy-L-kynurenine + H2O <=> 3-Hydroxyanthranilate + L-Alanine (R02668, EC 3.7.1.3). Catalysed by kynureninase: kynU (PtoMrB4_34420).
Step 5: 3-Hydroxyanthranilate => 2-Amino-3-carboxymuconate semialdehyde. Reaction R02665. No gene is listed for this step.
Step 6: 2-Amino-3-carboxymuconate semialdehyde => Quinolinate. Quinolinate + H2O <=> 2-Amino-3-carboxymuconate semialdehyde (R04293). Non-enzymatic.
Step 7: Quinolinate => Nicotinate D-ribonucleotide. Reaction R03348 (PtoMrB4_11330), as in step 3 of module M00115.
Step 8: Nicotinate D-ribonucleotide => Deamino-NAD+. Reaction R03005 (nadD), as in step 4 of module M00115.
Step 9: Deamino-NAD+ => NAD+. Reaction R00189 (nadE), as in step 5 of module M00115.

## Thiamine biosynthesis, prokaryotes, AIR (+ DXP/glycine) => TMP/TPP (module M00895, partly present)
Step 1: Sulfur-carrier protein => Adenylyl-[sulfur-carrier protein]. Reaction R07459. No gene is listed for this step.
Step 2: Adenylyl-[sulfur-carrier protein] => Thiocarboxy-[sulfur-carrier protein]. [Enzyme]-S-sulfanylcysteine + Adenylyl-[sulfur-carrier protein] + Reduced acceptor <=> AMP + Thiocarboxy-[sulfur-carrier protein] + [Enzyme]-cysteine + Acceptor (R07461, EC 2.8.1.4). Catalysed by tRNA uracil 4-sulfurtransferase: thiI (PtoMrB4_52710).
Step 3: New starting compound: Glycine => Iminoglycine. Glycine + Oxygen <=> Iminoglycine + Hydrogen peroxide (R07463, EC 1.4.3.19). Catalysed by glycine oxidase: PtoMrB4_10900.
Step 4: 1-Deoxy-D-xylulose 5-phosphate + Iminoglycine + Thiocarboxy-[sulfur-carrier protein] => 2-[(2R,5Z)-2-Carboxy-4-methylthiazol-5(2H)-ylidene]ethyl phosphate. 1-Deoxy-D-xylulose 5-phosphate + Iminoglycine + Thiocarboxy-[sulfur-carrier protein] <=> 2-[(2R,5Z)-2-Carboxy-4-methylthiazol-5(2H)-ylidene]ethyl phosphate + Sulfur-carrier protein + 2 H2O (R10247, EC 2.8.1.10). Catalysed by thiazole synthase: thiG (PtoMrB4_03650).
Step 5: 2-[(2R,5Z)-2-Carboxy-4-methylthiazol-5(2H)-ylidene]ethyl phosphate => 2-(2-Carboxy-4-methylthiazol-5-yl)ethyl phosphate. Reaction R09977. No gene is listed for this step.
Step 6: New starting compound: Aminoimidazole ribotide => 4-Amino-2-methyl-5-(phosphooxymethyl)pyrimidine. Aminoimidazole ribotide + S-Adenosyl-L-methionine <=> 4-Amino-2-methyl-5-(phosphooxymethyl)pyrimidine + 5'-Deoxyadenosine + L-Methionine + Formate + CO (R03472, EC 4.1.99.17). Catalysed by phosphomethylpyrimidine synthase: thiC (PtoMrB4_50970).
Step 7: 4-Amino-2-methyl-5-(phosphooxymethyl)pyrimidine => 4-Amino-5-hydroxymethyl-2-methylpyrimidine diphosphate. ATP + 4-Amino-2-methyl-5-(phosphooxymethyl)pyrimidine <=> ADP + 4-Amino-5-hydroxymethyl-2-methylpyrimidine diphosphate (R04509, EC 2.7.4.7). Catalysed by hydroxymethylpyrimidine/phosphomethylpyrimidine kinase: thiD (PtoMrB4_09560).
Step 8: 4-Amino-5-hydroxymethyl-2-methylpyrimidine diphosphate + 2-(2-Carboxy-4-methylthiazol-5-yl)ethyl phosphate => Thiamin monophosphate. 4-Amino-5-hydroxymethyl-2-methylpyrimidine diphosphate + 2-(2-Carboxy-4-methylthiazol-5-yl)ethyl phosphate <=> Thiamin monophosphate + Diphosphate + CO2 (R10712, EC 2.5.1.3). Catalysed by thiamine-phosphate pyrophosphorylase: thiE (PtoMrB4_09550).
Step 9: Thiamin monophosphate => Thiamin diphosphate. ATP + Thiamin monophosphate <=> ADP + Thiamin diphosphate (R00617, EC 2.7.4.16). Catalysed by thiamine-monophosphate kinase: thiL (PtoMrB4_08420).

## De novo pyrimidine biosynthesis, glutamine (+ PRPP) => UMP (module M00051, partly present)
Step 1: L-Glutamine => Carbamoyl phosphate. 2 ATP + L-Glutamine + HCO3- + H2O <=> 2 ADP + Orthophosphate + L-Glutamate + Carbamoyl phosphate (R00575, EC 6.3.5.5). Catalysed by carbamoyl-phosphate synthase large subunit: carB (PtoMrB4_48710); carbamoyl-phosphate synthase small subunit: carA (PtoMrB4_48720).
Step 2: Carbamoyl phosphate => N-Carbamoyl-L-aspartate. Carbamoyl phosphate + L-Aspartate <=> Orthophosphate + N-Carbamoyl-L-aspartate (R01397, EC 2.1.3.2). Catalysed by aspartate carbamoyltransferase catalytic subunit: pyrB (PtoMrB4_03870).
Step 3: N-Carbamoyl-L-aspartate => (S)-Dihydroorotate. (S)-Dihydroorotate + H2O <=> N-Carbamoyl-L-aspartate (R01993, EC 3.5.2.3). Catalysed by dihydroorotase: pyrC' (PtoMrB4_03860), pyrC (PtoMrB4_13970), pyrQ (PtoMrB4_47700).
Step 4: (S)-Dihydroorotate => Orotate. (S)-Dihydroorotate + Quinone <=> Orotate + Hydroquinone (R01868, EC 1.3.5.2). Catalysed by dihydroorotate dehydrogenase: pyrD (PtoMrB4_16510).
Step 5: Orotate + 5-Phospho-alpha-D-ribose 1-diphosphate => Orotidine 5'-phosphate. Orotidine 5'-phosphate + Diphosphate <=> Orotate + 5-Phospho-alpha-D-ribose 1-diphosphate (R01870, EC 2.4.2.10). Catalysed by orotate phosphoribosyltransferase: pyrE (PtoMrB4_01580).
Step 6: Orotidine 5'-phosphate => UMP. Orotidine 5'-phosphate <=> UMP + CO2 (R00965, EC 4.1.1.23). Catalysed by orotidine-5'-phosphate decarboxylase: pyrF (PtoMrB4_34710).

## C1-unit interconversion, prokaryotes (module M00140, partly present)
Step 1: Tetrahydrofolate => 5,10-Methylenetetrahydrofolate. 5,10-Methylenetetrahydrofolate + Glycine + H2O <=> Tetrahydrofolate + L-Serine (R00945, EC 2.1.2.1). Catalysed by glycine hydroxymethyltransferase: glyA1 (PtoMrB4_04810), glyA2 (PtoMrB4_10420).
Step 2: 5,10-Methylenetetrahydrofolate <=> 5,10-Methenyltetrahydrofolate. 5,10-Methylenetetrahydrofolate + NADP+ <=> 5,10-Methenyltetrahydrofolate + NADPH (R01220, EC 1.5.1.5). Catalysed by methylenetetrahydrofolate dehydrogenase (NADP+) / methenyltetrahydrofolate cyclohydrolase: folD (PtoMrB4_37100).
Step 3: 5,10-Methenyltetrahydrofolate <=> 10-Formyltetrahydrofolate. 5,10-Methenyltetrahydrofolate + H2O <=> 10-Formyltetrahydrofolate + H+ (R01655, EC 3.5.4.9). Catalysed by methylenetetrahydrofolate dehydrogenase (NADP+) / methenyltetrahydrofolate cyclohydrolase: folD.
Step 4: 10-Formyltetrahydrofolate => Tetrahydrofolate. Reaction R00943. No gene is listed for this step.

## Further reactions
* 1,4-Dihydroxy-2-naphthoyl-CoA => 1,4-Dihydroxy-2-naphthoate. 1,4-Dihydroxy-2-naphthoyl-CoA + H2O <=> 1,4-Dihydroxy-2-naphthoate + CoA (R07262, EC 3.1.2.28). Catalysed by 1,4-dihydroxy-2-naphthoyl-CoA hydrolase: PtoMrB4_22040.
* Demethylmenaquinol => Menaquinol. Demethylmenaquinol + S-Adenosyl-L-methionine <=> Menaquinol + S-Adenosyl-L-homocysteine (R09736, EC 2.1.1.163). Catalysed by demethylmenaquinone methyltransferase / 2-methoxy-6-polyprenyl-1,4-benzoquinol methylase: ubiE.
* Coproporphyrin III => Fe-coproporphyrin III. Fe-coproporphyrin III + 2 H+ <=> Coproporphyrin III + Fe2+ (R11329, EC 4.99.1.9). Catalysed by protoporphyrin/coproporphyrin ferrochelatase: hemH.
* D-Glucose 1-phosphate => UDP-glucose. UTP + D-Glucose 1-phosphate <=> Diphosphate + UDP-glucose (R00289, EC 2.7.7.9). Catalysed by UTP--glucose-1-phosphate uridylyltransferase: galU (PtoMrB4_23840).
* UDP-glucose => UDP-glucuronate. UDP-glucose + H2O + 2 NAD+ <=> UDP-glucuronate + 2 NADH + 2 H+ (R00286, EC 1.1.1.22). Catalysed by UDPglucose 6-dehydrogenase: udg (PtoMrB4_23830).
* 8-Amino-7-(carboxyamino)nonanoate => Dethiobiotin. 8-Amino-7-(carboxyamino)nonanoate + ATP <=> Dethiobiotin + ADP + Orthophosphate (R12934, EC 6.3.3.3). Catalysed by dethiobiotin synthetase: bioD.
* Chorismate => 4-Amino-4-deoxychorismate. Chorismate + L-Glutamine <=> 4-Amino-4-deoxychorismate + L-Glutamate (R01716, EC 2.6.1.85). Catalysed by para-aminobenzoate synthetase component I: PtoMrB4_18520.
* 4-Amino-4-deoxychorismate => 4-Aminobenzoate. 4-Amino-4-deoxychorismate <=> 4-Aminobenzoate + Pyruvate (R05553, EC 4.1.3.38). Catalysed by 4-amino-4-deoxychorismate lyase: pabC (PtoMrB4_40440).
* Phylloquinone => Phylloquinol. Phylloquinone + NADH + H+ <=> Phylloquinol + NAD+ (R03816, EC 1.6.5.2). Catalysed by NAD(P)H dehydrogenase (quinone): PtoMrB4_15570, PtoMrB4_15670, PtoMrB4_24520, PtoMrB4_50990; NAD(P)H dehydrogenase (quinone): PtoMrB4_42770.
* Heme => Heme O. Heme + H2O + trans,trans-Farnesyl diphosphate <=> Heme O + Diphosphate (R07411, EC 2.5.1.141). Catalysed by heme o synthase: cyoE1 (PtoMrB4_00730).
* Heme O => Heme A. Heme O + H2O + 2 Acceptor <=> Heme A + 2 Reduced acceptor (R07412, EC 1.17.99.9). Catalysed by heme a synthase: PtoMrB4_00720.
* GTP => 7,8-Dihydroneopterin 3'-triphosphate. GTP + H2O <=> 7,8-Dihydroneopterin 3'-triphosphate + Formate (R00424, EC 3.5.4.16). Catalysed by GTP cyclohydrolase IA: folE2_1 (PtoMrB4_32510), folE1 (PtoMrB4_46830); GTP cyclohydrolase IB: folE2_2 (PtoMrB4_55590).
* 7,8-Dihydroneopterin 3'-triphosphate => 6-Pyruvoyltetrahydropterin. 7,8-Dihydroneopterin 3'-triphosphate <=> 6-Pyruvoyltetrahydropterin + Triphosphate (R04286, EC 4.2.3.12). Catalysed by 6-pyruvoyltetrahydropterin/6-carboxytetrahydropterin synthase: PtoMrB4_19490.
* 4-Methyl-5-(2-phosphooxyethyl)thiazole + 4-Amino-5-hydroxymethyl-2-methylpyrimidine diphosphate => Thiamin monophosphate. 4-Amino-5-hydroxymethyl-2-methylpyrimidine diphosphate + 4-Methyl-5-(2-phosphooxyethyl)thiazole <=> Diphosphate + Thiamin monophosphate (R03223, EC 2.5.1.3). Catalysed by thiamine-phosphate pyrophosphorylase: thiE.
* Menaquinone => Menaquinol. Menaquinone + H+ + NADH <=> Menaquinol + NAD+ (R02964, EC 1.6.5.2). Catalysed by NAD(P)H dehydrogenase (quinone): PtoMrB4_15570, PtoMrB4_15670, PtoMrB4_24520, PtoMrB4_50990; NAD(P)H dehydrogenase (quinone): PtoMrB4_42770.
* NAD+ => NADP+. ATP + NAD+ <=> ADP + NADP+ (R00104, EC 2.7.1.23). Catalysed by NAD+ kinase: nadK (PtoMrB4_37910).
* Dihydrofolate <=> Folate. Dihydrofolate + NAD+ <=> Folate + NADH + H+ (R02235, EC 1.5.1.3). Catalysed by dihydrofolate reductase: folA.
* Folate => Tetrahydrofolate. Tetrahydrofolate + 2 NAD+ <=> Folate + 2 NADH + 2 H+ (R00937, EC 1.5.1.3). Catalysed by dihydrofolate reductase: folA.
* Tetrahydrofolate <=> THF-L-glutamate. ATP + Tetrahydrofolate + L-Glutamate <=> ADP + Orthophosphate + THF-L-glutamate (R00942, EC 6.3.2.17). Catalysed by dihydrofolate synthase / folylpolyglutamate synthase: folC.
* Folate => Tetrahydrofolate. Tetrahydrofolate + 2 NADP+ <=> Folate + 2 NADPH + 2 H+ (R00940, EC 1.5.1.3). Catalysed by dihydrofolate reductase: folA.
* Dihydrofolate <=> Folate. Dihydrofolate + NADP+ <=> Folate + NADPH + H+ (R02236, EC 1.5.1.3). Catalysed by dihydrofolate reductase: folA.
* 4-Amino-5-hydroxymethyl-2-methylpyrimidine => 4-Amino-2-methyl-5-(phosphooxymethyl)pyrimidine. ATP + 4-Amino-5-hydroxymethyl-2-methylpyrimidine <=> ADP + 4-Amino-2-methyl-5-(phosphooxymethyl)pyrimidine (R03471, EC 2.7.1.49). Catalysed by hydroxymethylpyrimidine/phosphomethylpyrimidine kinase: thiD.
* Enzyme N6-(dihydrolipoyl)lysine <=> Enzyme N6-(lipoyl)lysine. Enzyme N6-(dihydrolipoyl)lysine + NAD+ <=> Enzyme N6-(lipoyl)lysine + NADH + H+ (R07618, EC 1.8.1.4). Catalysed by dihydrolipoyl dehydrogenase: lpdG (PtoMrB4_35370).
* Pyridoxal <=> Pyridoxal phosphate. ATP + Pyridoxal <=> ADP + Pyridoxal phosphate (R00174, EC 2.7.1.35). Catalysed by pyridoxine kinase: pdxY (PtoMrB4_55460).
* L-Methionine => S-Adenosyl-L-methionine. Orthophosphate + Diphosphate + S-Adenosyl-L-methionine <=> ATP + L-Methionine + H2O (R00177, EC 2.5.1.6). Catalysed by S-adenosylmethionine synthetase: metK (PtoMrB4_04160).
* Nicotinamide => Nicotinate. Nicotinamide + H2O <=> Nicotinate + Ammonia (R01268, EC 3.5.1.19). Catalysed by nicotinamidase/pyrazinamidase: PtoMrB4_14290.
* Nicotinate => Nicotinate D-ribonucleotide. Nicotinate D-ribonucleotide + Diphosphate + ADP + Orthophosphate <=> Nicotinate + 5-Phospho-alpha-D-ribose 1-diphosphate + ATP + H2O + H+ (R01724, EC 6.3.4.21). Catalysed by nicotinate phosphoribosyltransferase: pncB1 (PtoMrB4_14280).
* Cob(I)alamin => Cobamide coenzyme. ATP + Cob(I)alamin <=> Triphosphate + Cobamide coenzyme (R01492, EC 2.5.1.17). Catalysed by cob(I)alamin adenosyltransferase: PtoMrB4_12600; cob(I)alamin adenosyltransferase: cobO.
* Pyridoxine <=> Pyridoxine phosphate. ATP + Pyridoxine <=> ADP + Pyridoxine phosphate (R01909, EC 2.7.1.35). Catalysed by pyridoxine kinase: pdxY.
* 3-(4-Hydroxyphenyl)pyruvate => Homogentisate. 3-(4-Hydroxyphenyl)pyruvate + Oxygen <=> Homogentisate + CO2 (R02521, EC 1.13.11.27). Catalysed by 4-hydroxyphenylpyruvate dioxygenase: PtoMrB4_33480.
* L-Cysteine => [Enzyme]-S-sulfanylcysteine. [Enzyme]-cysteine + L-Cysteine <=> [Enzyme]-S-sulfanylcysteine + L-Alanine (R07460, EC 2.8.1.7). Catalysed by cysteine desulfurase: iscS (PtoMrB4_45550).
* Reduced FMN => Dimethylbenzimidazole. Reduced FMN + Oxygen <=> Dimethylbenzimidazole + D-Erythrose 4-phosphate + H2O (R09083, EC 1.13.11.79). Catalysed by 5,6-dimethylbenzimidazole synthase: PtoMrB4_40760.
* 7,8-Dihydrobiopterin => Tetrahydrobiopterin. Tetrahydrobiopterin + NADP+ <=> 7,8-Dihydrobiopterin + NADPH + H+ (R11765, EC 1.5.1.3). Catalysed by dihydrofolate reductase: folA.
* THF-polyglutamate <=> THF-polyglutamate. ATP + THF-polyglutamate(n) + L-Glutamate <=> ADP + Orthophosphate + THF-polyglutamate(n+1) (R04241, EC 6.3.2.17). Catalysed by dihydrofolate synthase / folylpolyglutamate synthase: folC.

## Modules complete in this genome
* Riboflavin biosynthesis, plants and bacteria, GTP => riboflavin/FMN/FAD (M00125)
* Adenine ribonucleotide biosynthesis, IMP => ADP,ATP (M00049)
* Pyrimidine ribonucleotide biosynthesis, UMP => UDP/UTP,CDP/CTP (M00052)
* NAD biosynthesis, aspartate => quinolinate => NAD (M00115)
* Ubiquinone biosynthesis, prokaryotes, chorismate (+ polyprenyl-PP) => ubiquinol (M00117)
* Glutathione biosynthesis, glutamate => glutathione (M00118)
* Pantothenate biosynthesis, valine/L-aspartate => pantothenate (M00119)
* Coenzyme A biosynthesis, pantothenate => CoA (M00120)
* Heme biosynthesis, plants and bacteria, glutamate => heme (M00121)
* Cobalamin biosynthesis, cobyrinate a,c-diamide => cobalamin (M00122)
* Biotin biosynthesis, pimeloyl-ACP/CoA => biotin (M00123)
* Pyridoxal phosphate biosynthesis, erythrose-4P => pyridoxal-P (M00124)
* Pimeloyl-ACP biosynthesis, BioC-BioH pathway, malonyl-ACP => pimeloyl-ACP (M00572)
* Siroheme biosynthesis, glutamyl-tRNA => siroheme (M00846)
* Lipoic acid biosynthesis, plants and bacteria, octanoyl-ACP => dihydrolipoyl-E2/H (M00881)
* Molybdenum cofactor biosynthesis, GTP => molybdenum cofactor (M00880)
